KBase model GCF_000470775.1: Fatty acid elongation
Organism: Leifsonia xyli subsp. cynodontis DSM 46306
17 reactions and 5 genes.
The model file names no subsystems; reactions are grouped by the subsystem or pathway that their identifiers have in BiGG, VMH, KEGG or MetaCyc, so a group may be only a fragment of its pathway.

reaction | equation | compartment | EC | gene rule | PMID
(S)-3-Hydroxyhexadecanoyl-CoA:NAD+ oxidoreductase | NAD + (S)-3-Hydroxyhexadecanoyl-CoA <=> NADH + H+ + 3-Oxopalmitoyl-CoA | cytosol | 1.1.1.211, 1.1.1.35 | O159_RS05010 and O159_RS05030 | -
myristoyl-CoA:acetylCoA C-myristoyltransferase | Acetyl-CoA + Myristoyl-CoA <=> CoA + 3-Oxopalmitoyl-CoA | cytosol | 2.3.1.155, 2.3.1.16 | O159_RS05035 and O159_RS01620 | -
Hexanoyl-CoA:acetyl-CoA C-acyltransferase | Acetyl-CoA + Hexanoyl-CoA <=> CoA + 3-Oxooctanoyl-CoA | cytosol | 2.3.1.16 | O159_RS05035 and O159_RS01620 | -
(S)-Hydroxyoctanoyl-CoA:NAD+ oxidoreductase | NAD + (S)-Hydroxyoctanoyl-CoA <=> NADH + H+ + 3-Oxooctanoyl-CoA | cytosol | 1.1.1.211, 1.1.1.35 | O159_RS05010 and O159_RS05030 | -
(S)-Hydroxydecanoyl-CoA hydro-lyase | (S)-Hydroxydecanoyl-CoA <=> H2O + (2E)-Decenoyl-CoA | cytosol | 4.2.1.17, 4.2.1.74 | O159_RS05010 and O159_RS05030 and O159_RS09330 | -
(S)-3-Hydroxydodecanoyl-CoA hydro-lyase | (S)-3-Hydroxydodecanoyl-CoA <=> H2O + (2E)-Dodecenoyl-CoA | cytosol | 4.2.1.17, 4.2.1.74 | O159_RS09330 and O159_RS05010 and O159_RS05030 | -
(S)-3-Hydroxytetradecanoyl-CoA:NAD+ oxidoreductase | NAD + (S)-3-Hydroxytetradecanoyl-CoA <=> NADH + H+ + 3-Oxotetradecanoyl-CoA | cytosol | 1.1.1.211, 1.1.1.35 | O159_RS05010 and O159_RS05030 | -
Lauroyl-CoA:acetyl-CoA C-acyltransferase | Acetyl-CoA + Lauroyl-CoA <=> CoA + 3-Oxotetradecanoyl-CoA | cytosol | 2.3.1.16 | O159_RS05035 and O159_RS01620 | -
(S)-3-Hydroxyhexadecanoyl-CoA hydro-lyase | (S)-3-Hydroxyhexadecanoyl-CoA <=> H2O + (2E)-Hexadecenoyl-CoA | cytosol | 4.2.1.17, 4.2.1.74 | O159_RS05010 and O159_RS05030 and O159_RS09330 | -
(S)-Hydroxydecanoyl-CoA:NAD+ oxidoreductase | NAD + (S)-Hydroxydecanoyl-CoA <=> NADH + H+ + 3-Oxodecanoyl-CoA | cytosol | 1.1.1.211, 1.1.1.35 | O159_RS05010 and O159_RS05030 | -
Octanoyl-CoA:acetyl-CoA C-acyltransferase | Acetyl-CoA + Octanoyl-CoA <=> CoA + 3-Oxodecanoyl-CoA | cytosol | 2.3.1.16 | O159_RS05035 and O159_RS01620 | -
(S)-Hydroxyoctanoyl-CoA hydro-lyase | (S)-Hydroxyoctanoyl-CoA <=> H2O + (2E)-Octenoyl-CoA | cytosol | 4.2.1.17, 4.2.1.74 | O159_RS09330 and O159_RS05010 and O159_RS05030 | -
Decanoyl-CoA:acetyl-CoA C-acyltransferase | Acetyl-CoA + Decanoyl-CoA <=> CoA + 3-Oxododecanoyl-CoA | cytosol | 2.3.1.16 | O159_RS05035 and O159_RS01620 | -
(S)-3-Hydroxydodecanoyl-CoA:NAD+ oxidoreductase | NAD + (S)-3-Hydroxydodecanoyl-CoA <=> NADH + H+ + 3-Oxododecanoyl-CoA | cytosol | 1.1.1.211, 1.1.1.35 | O159_RS05010 and O159_RS05030 | -
(S)-Hydroxyhexanoyl-CoA:NAD+ oxidoreductase | NAD + (S)-Hydroxyhexanoyl-CoA <=> NADH + H+ + 3-Oxohexanoyl-CoA | cytosol | 1.1.1.211, 1.1.1.35 | O159_RS05010 and O159_RS05030 | -
butanoyl-CoA:acetyl-CoA C-butanoyltransferase | Acetyl-CoA + Butyryl-CoA <=> CoA + 3-Oxohexanoyl-CoA | cytosol | 2.3.1.16, 2.3.1.9 | (O159_RS05035 and O159_RS01620) or O159_RS01620 | -
(S)-3-Hydroxytetradecanoyl-CoA hydro-lyase | (S)-3-Hydroxytetradecanoyl-CoA <=> H2O + (2E)-Tetradecenoyl-CoA | cytosol | 4.2.1.17, 4.2.1.74 | O159_RS09330 and O159_RS05010 and O159_RS05030 | -

Genes: O159_RS05010, O159_RS05030, O159_RS05035, O159_RS01620, O159_RS09330